D-galactarate degradation II in an organism or community that the file does not name
Subsystem of SGB_021 (petemeng/metagenomics-best-practices), a genome-scale metabolic model of an organism or community that the file does not name. It holds 3 reactions and 5 genes.

reaction | equation | compartment | EC | gene rule | PMID
galactarate hydro-lyase (5-dehydro-4-deoxy-D-glucarate-forming) | D-Mucic acid → H2O + 5-Dehydro-4-deoxy-D-glucarate | cytosol | 4.2.1.42 | SGB_021__k141_54714_28 | -
5-Dehydro-4-deoxy-D-glucarate hydro-lyase (decarboxylating) | H+ + 5-Dehydro-4-deoxy-D-glucarate → H2O + CO2 + 2,5-Dioxopentanoate | cytosol | 4.2.1.41 | - | -
2,5-dioxopentanoate:NADP+ 5-oxidoreductase | H2O + NADP + 2,5-Dioxopentanoate ⇌ 2 H+ + NADPH + 2-Oxoglutarate | cytosol | 1.2.1.3 | SGB_021__k141_1197_15 or SGB_021__k141_40548_2 or SGB_021__k141_45155_50 or SGB_021__k141_52083_7 | -

Genes: SGB_021__k141_1197_15, SGB_021__k141_40548_2, SGB_021__k141_45155_50, SGB_021__k141_52083_7, SGB_021__k141_54714_28